Glycine and Serine Metabolism in Escherichia coli (genome 562.46724)
Subsystem of BiGGr 562_46724, a genome-scale metabolic model of Escherichia coli (genome 562.46724). It holds 18 reactions and 20 genes.
The model file names no subsystems; reactions are grouped by the subsystem or pathway that their identifiers have in BiGG, VMH, KEGG or MetaCyc, so a group may be only a fragment of its pathway.

reaction | equation | compartment | EC | gene rule | PMID
THRD: L-threonine dehydrogenase | NAD(1-) + L-threonine zwitterion => L-2-amino-3-oxobutanoic acid + hydron + NADH(2-) | cytosol | 1.1.1.103 | DOCAPOMN_00181 or DOCAPOMN_00210 | -
GLYAT: glycine C-acetyltransferase | acetyl-CoA(4-) + glycine <=> L-2-amino-3-oxobutanoic acid + coenzyme A(4-) | cytosol | 2.3.1.29, 2.3.1.37 | DOCAPOMN_00180 | -
AHGDx: (S)-alpha-hydroxyglutarate dehydrogenase | (S)-2-hydroxyglutarate(2-) + NAD(1-) <=> 2-oxoglutarate(2-) + hydron + NADH(2-) | cytosol | 1.1.1.272, 1.1.1.399, 1.1.1. | DOCAPOMN_00903 | -
ARHGDx: (R)-alpha-hydroxyglutarate dehydrogenase | NAD(1-) + (R)-2-hydroxyglutarate(2-) <=> 2-oxoglutarate(2-) + hydron + NADH(2-) | cytosol | - | DOCAPOMN_00903 | -
LSERDHr: L-serine dehydrogenase | NADP(3-) + L-serine <=> L-3-oxoalanine zwitterion + hydron + NADPH(4-) | cytosol | 1.1.1.276 | DOCAPOMN_02648 | -
DSERDHr: D-serine dehydrogenase | NADP(3-) + D-serine <=> L-3-oxoalanine zwitterion + hydron + NADPH(4-) | cytosol | - | DOCAPOMN_02648 | -
GLYCK2: glycerate kinase | ATP(4-) + D-glycerate => 2-phosphonato-D-glycerate(3-) + ADP(3-) + hydron | cytosol | 2.7.1.165, 2.7.1.31 | DOCAPOMN_00697 | -
PSP_Lpp: phospho-L-serine phosphatase (periplasmic) | H2O + O-phosphonato-L-serine(2-) => phosphate + L-serine | periplasm | 3.1.3.3 | DOCAPOMN_05007 or DOCAPOMN_04156 | -
SARCOX: sarcosine oxidase | H2O + dioxygen + sarcosine => formaldehyde + glycine + hydrogen peroxide | cytosol | 1.5.3.1 | DOCAPOMN_03263 | -
GHMT2r: glycine hydroxymethyltransferase, reversible | L-serine + (6S)-5,6,7,8-tetrahydrofolate(2-) <=> glycine + H2O + (6R)-5,10-methylenetetrahydrofolate(2-) | cytosol | 2.1.2.1 | DOCAPOMN_01287 | -
4HTHRA: 4-hydroxy-L-threonine aldolase | 4-hydroxy-L-threonine <=> (Z)-1,2-ethenediol + glycine | cytosol | - | DOCAPOMN_03622 | -
MTRPOX: N-methyltryptophan oxidase | 3-(1H-indol-3-yl)-2-(methylamino)propanoic acid + H2O + dioxygen => formaldehyde + hydrogen peroxide + L-tryptophan zwitterion | cytosol | 1.5.3.2 | DOCAPOMN_03263 | -
PGCD: phosphoglycerate dehydrogenase | 3-phosphonato-D-glycerate(3-) + NAD(1-) => 3-phosphonatooxypyruvate(3-) + hydron + NADH(2-) | cytosol | 1.1.1.95 | DOCAPOMN_00903 | -
PSERT: phosphoserine transaminase | 3-phosphonatooxypyruvate(3-) + L-glutamate(1-) => 2-oxoglutarate(2-) + O-phosphonato-L-serine(2-) | cytosol | 2.6.1.52 | DOCAPOMN_03587 | -
PSP_L: phosphoserine phosphatase (L-serine) | H2O + O-phosphonato-L-serine(2-) => phosphate + L-serine | cytosol | 3.1.3.3 | DOCAPOMN_04685 | -
SERD_L: L-serine deaminase | L-serine => ammonium + pyruvate | cytosol | 4.3.1.15, 4.3.1.17, 4.3.1.19 | DOCAPOMN_00707 or DOCAPOMN_02266 or DOCAPOMN_01037 or DOCAPOMN_00036 or DOCAPOMN_00702 | -
SERD_D: D-serine deaminase | D-serine => ammonium + pyruvate | cytosol | 4.3.1.18 | DOCAPOMN_01471 | -
SHGO: S-2-hydroxyglutarate oxidase | (S)-2-hydroxyglutarate(2-) + dioxygen => 2-oxoglutarate(2-) + hydrogen peroxide | cytosol | - | DOCAPOMN_01181 | -

Genes: DOCAPOMN_00707, DOCAPOMN_02266, DOCAPOMN_01037, DOCAPOMN_00036, DOCAPOMN_00702, DOCAPOMN_00181, DOCAPOMN_00210, DOCAPOMN_01287, DOCAPOMN_00180, DOCAPOMN_00697, DOCAPOMN_03587, DOCAPOMN_04685, DOCAPOMN_00903, DOCAPOMN_05007, DOCAPOMN_04156, DOCAPOMN_03263, DOCAPOMN_01471, DOCAPOMN_02648, DOCAPOMN_01181, DOCAPOMN_03622